akk_GCF_018847135.1 (Zhangjyfree/fast-mic-manuscript): L-proline biosynthesis I
Organism: an organism or community that the file does not name
4 reactions and 2 genes.

1. L-glutamate-5-semialdehyde:NADP+ 5-oxidoreductase (phosphorylating), EC 1.2.1.41
   H+ + NADPH + L-Glutamyl 5-phosphate → Phosphate + NADP + L-Glutamate5-semialdehyde  (cytosol)
   Genes: NZ_CP072025_1_591
   KEGG R03313; MetaNetX MNXR99896

2. L-glutamate 5-semialdehyde dehydratase (spontaneous)
   L-Glutamate5-semialdehyde → H2O + H+ + 1-Pyrroline-5-carboxylate  (cytosol)
   KEGG R03314; MetaNetX MNXR99897

3. (S)-4-Amino-5-oxopentanoate:NADP+ 5-oxidoreductase, EC 1.2.1.41
   NADPH + L-Glutamyl 1-phosphate → Phosphate + NADP + L-Glutamate1-semialdehyde  (cytosol)
   Genes: NZ_CP072025_1_591

4. proline oxidase, EC 1.5.5.2
   L-Proline + Ubiquinone-8 → H+ + 1-Pyrroline-5-carboxylate + Ubiquinol-8  (cytosol)
   Genes: NZ_CP072025_1_2452